A KEGG organism pathway
Organism: Chlamydia trachomatis RC-J/953 (Prokaryotes > Bacteria > Chlamydiota > Chlamydia)
Projected from a reference pathway through KEGG orthologs, so not all of it need apply to this organism.

## Reaction sequence 1
1) beta-D-Glucose 6-phosphate => D-Glucono-1,5-lactone 6-phosphate. beta-D-Glucose 6-phosphate + NADP+ <=> D-Glucono-1,5-lactone 6-phosphate + NADPH + H+ (R02736, EC 1.1.1.363, 1.1.1.49). Catalysed by glucose-6-phosphate 1-dehydrogenase: CTRC953_00955. Alternatively: beta-D-Glucose 6-phosphate + NAD+ <=> D-Glucono-1,5-lactone 6-phosphate + NADH + H+ (R10907, EC 1.1.1.363). Catalysed by glucose-6-phosphate 1-dehydrogenase: CTRC953_00955.
2) D-Glucono-1,5-lactone 6-phosphate => 6-Phospho-D-gluconate. D-Glucono-1,5-lactone 6-phosphate + H2O <=> 6-Phospho-D-gluconate (R02035, EC 3.1.1.31). Catalysed by 6-phosphogluconolactonase: CTRC953_00960.
3) 6-Phospho-D-gluconate => D-Ribulose 5-phosphate. 6-Phospho-D-gluconate + NADP+ <=> D-Ribulose 5-phosphate + CO2 + NADPH + H+ (R01528, EC 1.1.1.44). Catalysed by 6-phosphogluconate dehydrogenase: CTRC953_00335. Alternatively: 6-Phospho-D-gluconate + NAD+ <=> D-Ribulose 5-phosphate + CO2 + NADH + H+ (R10221, EC 1.1.1.343). Catalysed by 6-phosphogluconate dehydrogenase: CTRC953_00335.
4) D-Ribulose 5-phosphate <=> D-Xylulose 5-phosphate (R01529, EC 5.1.3.1). Catalysed by ribulose-phosphate 3-epimerase: CTRC953_00630.
5) From the product of step 3: D-Ribulose 5-phosphate <=> D-Ribose 5-phosphate. D-Ribose 5-phosphate <=> D-Ribulose 5-phosphate (R01056, EC 5.3.1.6). Catalysed by ribose 5-phosphate isomerase A: CTRC953_01095.
6) D-Ribose 5-phosphate + D-Xylulose 5-phosphate <=> Sedoheptulose 7-phosphate + D-Glyceraldehyde 3-phosphate. Sedoheptulose 7-phosphate + D-Glyceraldehyde 3-phosphate <=> D-Ribose 5-phosphate + D-Xylulose 5-phosphate (R01641, EC 2.2.1.1). Catalysed by transketolase: CTRC953_03960.
7) Sedoheptulose 7-phosphate + D-Glyceraldehyde 3-phosphate <=> D-Erythrose 4-phosphate + D-Fructose 6-phosphate (R08575, EC 2.2.1.2). Catalysed by transaldolase: CTRC953_01600.
8) D-Erythrose 4-phosphate + D-Xylulose 5-phosphate <=> D-Fructose 6-phosphate + D-Glyceraldehyde 3-phosphate. D-Fructose 6-phosphate + D-Glyceraldehyde 3-phosphate <=> D-Erythrose 4-phosphate + D-Xylulose 5-phosphate (R01067, EC 2.2.1.1). Catalysed by transketolase: CTRC953_03960.
9) D-Fructose 6-phosphate <=> alpha-D-Glucose 6-phosphate. alpha-D-Glucose 6-phosphate <=> D-Fructose 6-phosphate (R13199, EC 5.3.1.9). Catalysed by glucose-6-phosphate isomerase: pgi (CTRC953_01960).
10) alpha-D-Glucose 6-phosphate <=> beta-D-Glucose 6-phosphate (R02739, EC 5.3.1.9). Catalysed by glucose-6-phosphate isomerase: pgi.

## Further reactions
* D-Fructose 6-phosphate => D-Fructose 1,6-bisphosphate. ATP + D-Fructose 6-phosphate <=> ADP + D-Fructose 1,6-bisphosphate (R00756, EC 2.7.1.11). Catalysed by 6-phosphofructokinase 1: CTRC953_01055.
* D-Fructose 1,6-bisphosphate <=> D-Glyceraldehyde 3-phosphate. D-Fructose 1,6-bisphosphate <=> Glycerone phosphate + D-Glyceraldehyde 3-phosphate (R01068, EC 4.1.2.13). Catalysed by fructose-bisphosphate aldolase, class I: CTRC953_01105.
* D-Fructose 6-phosphate <=> D-Fructose 1,6-bisphosphate. Diphosphate + D-Fructose 6-phosphate <=> Orthophosphate + D-Fructose 1,6-bisphosphate (R00764, EC 2.7.1.90). Catalysed by diphosphate-dependent phosphofructokinase: CTRC953_01065.
* alpha-D-Glucose 6-phosphate <=> beta-D-Fructose 6-phosphate (R02740, EC 5.3.1.9). Catalysed by glucose-6-phosphate isomerase: pgi.

Name of this pathway: Pentose phosphate pathway - Chlamydia trachomatis RC-J/953
KEGG pathway cthj00030
Class: Metabolism > Carbohydrate metabolism

## Modules complete in this genome
* Pentose phosphate pathway (Pentose phosphate cycle) (M00004)
* Pentose phosphate pathway, oxidative phase, glucose-6P => ribulose-5P (M00006)
* Pentose phosphate pathway, non-oxidative phase, fructose-6P => ribose-5P (M00007)
